One subsystem of Agrobacterium_tumefaciens_str._C58_SEED_model (yw595/SEED), a genome-scale metabolic model of Agrobacterium fabrum str. C58: 3 reactions and 5 genes.
The model file names no subsystems; reactions are grouped by the subsystem or pathway that their identifiers have in BiGG, VMH, KEGG or MetaCyc, so a group may be only a fragment of its pathway.

reaction | equation | compartment | EC | gene rule | PMID
adenosine 3',5'-bisphosphate,sulfite:oxidized-thioredoxin oxidoreductase | 3-phosphoadenylylsulfate + trdrd -> Adenosine 3-5-bisphosphate + Sulfite + trdox | cytosol | 1.8.4.8 | peg.815 | -
hydrogen-sulfide:NADP+ oxidoreductase | 3 NADPH + 4 H+ + Sulfite -> 3 H2O + 3 NADP + H2S | cytosol | 1.8.2.2 | peg.136 and peg.1478 | -
FMNH2-dependent monooxygenase (methanesulfonate) | O2 + FMNH2 + methanesulfonate -> H2O + FMN + Formaldehyde + Sulfite | cytosol | 1.14.14.34 | peg.3266 and peg.3269 | -

Subsystem: Sulfur metabolism